One subsystem of Bacteroides_SEED_model (itsamit/Type-2-diabetes), a genome-scale metabolic model of an organism or community that the file does not name: 3 reactions and 1 gene.
The model file names no subsystems; reactions are grouped by the subsystem or pathway that their identifiers have in BiGG, VMH, KEGG or MetaCyc, so a group may be only a fragment of its pathway.

1. 4-hydroxy-5-phenyltetrahydro-1,3-oxazin-2-one:NAD+ oxidoreductase, EC 1.1.1.1
   NAD + 4-Hydroxy-5-phenyltetrahydro-1,3-oxazin-2-one ⇌ NADH + H+ + 5-Phenyl-1,3-oxazinane-2,4-dione  (cytosol_0)
   Genes: fig|6666666.865181.peg.2277

2. alcophosphamide:NAD+ oxidoreductase, EC 1.1.1.1
   NADH + H+ + Aldophosphamide ⇌ NAD + Alcophosphamide  (cytosol_0)
   Genes: fig|6666666.865181.peg.2277

3. 2-phenyl-1,3-propanediol monocarbamate:NAD+ oxidoreductase, EC 1.1.1.1
   NAD + 2-Phenyl-1,3-propanediol monocarbamate ⇌ NADH + H+ + 3-Carbamoyl-2-phenylpropionaldehyde  (cytosol_0)
   Genes: fig|6666666.865181.peg.2277

Subsystem: Drug metabolism - cytochrome P450